# Cardiolipin Biosynthesis CL(16:1(9Z)/16:0/22:6(4Z,7Z,10Z,13Z,16Z,19Z)/16:0) (SMP0027522, PW028399)

Organism: Homo sapiens
Category: Metabolic

## Steps
1. NADH + Dihydroxyacetone phosphate + Hydrogen Ion => NAD + Glycerol 3-phosphate; enzyme: Glycerol-3-phosphate dehydrogenase [NAD(+)], cytoplasmic (GPD1)
2. Palmitoleyl-CoA + Glycerol 3-phosphate => Coenzyme A + LPA(16:1(9Z)/0:0); enzyme: Glycerol-3-phosphate acyltransferase 1, mitochondrial (GPAM)
3. LPA(16:1(9Z)/0:0) + Palmityl-CoA => Coenzyme A + PA(16:1(9Z)/16:0); enzyme: 1-acyl-sn-glycerol-3-phosphate acyltransferase epsilon (AGPAT5)
4. Cytidine triphosphate + PA(16:1(9Z)/16:0) => CDP-DG(16:1(9Z)/16:0) + Pyrophosphate; enzyme: Phosphatidate cytidylyltransferase 2 (CDS2); EC 2.7.7.41
5. CDP-DG(16:1(9Z)/16:0) + Glycerol 3-phosphate => Cytidine monophosphate + PGP(16:1(9Z)/16:0); enzyme: CDP-diacylglycerol--glycerol-3-phosphate 3-phosphatidyltransferase, mitochondrial (PGS1); EC 2.7.8.5
6. PGP(16:1(9Z)/16:0) + Water => PG(16:1(9Z)/16:0) + Phosphate; enzyme: Phosphatidylglycerophosphatase and protein-tyrosine phosphatase 1 (PTPMT1)
7. PG(16:1(9Z)/16:0) + CDP-DG(22:6(4Z,7Z,10Z,13Z,16Z,19Z)/16:0) => Cytidine monophosphate + CL(16:1(9Z)/16:0/22:6(4Z,7Z,10Z,13Z,16Z,19Z)/16:0); enzyme: Cardiolipin synthase (CRLS1)

## Linked pathways
Glycolysis via Dihydroxyacetone phosphate

## Proteins
Phosphatidate cytidylyltransferase 2 (CDS2, O95674); Cardiolipin synthase (CRLS1, Q9UJA2); CDP-diacylglycerol--glycerol-3-phosphate 3-phosphatidyltransferase, mitochondrial (PGS1, Q32NB8); Glycerol-3-phosphate acyltransferase 1, mitochondrial (GPAM, Q9HCL2); Glycerol-3-phosphate dehydrogenase [NAD(+)], cytoplasmic (GPD1, P21695); Phosphatidylglycerophosphatase and protein-tyrosine phosphatase 1 (PTPMT1, Q8WUK0); 1-acyl-sn-glycerol-3-phosphate acyltransferase epsilon (AGPAT5, Q9NUQ2)

## Metabolites
CDP-DG(16:1(9Z)/16:0); CDP-DG(22:6(4Z,7Z,10Z,13Z,16Z,19Z)/16:0); CL(16:1(9Z)/16:0/22:6(4Z,7Z,10Z,13Z,16Z,19Z)/16:0); Coenzyme A; Cytidine monophosphate; Cytidine triphosphate; Dihydroxyacetone phosphate; Glycerol 3-phosphate; Hydrogen Ion; LPA(16:1(9Z)/0:0); NAD; NADH; PA(16:1(9Z)/16:0); PG(16:1(9Z)/16:0); PGP(16:1(9Z)/16:0); Palmitoleyl-CoA; Palmityl-CoA; Phosphate; Pyrophosphate; Water

## Description
Cardiolipin (CL) is an important component of the inner mitochondrial membrane where it constitutes about 20% of the total lipid composition. It is essential for the optimal function of numerous enzymes that are involved in mitochondrial energy metabolism. (Wikipedia) Cardiolipin biosynthesis occurs mainly in the mitochondria, but there also exists an alternative synthesis route for CDP-diacylglycerol that takes place in the endoplasmic reticulum. This second route may supplement this pathway. All membrane-localized enzymes are coloured dark green in the image. First, dihydroxyacetone phosphate (or glycerone phosphate) from glycolysis is used by the cytosolic enzyme glycerol-3-phosphate dehydrogenase [NAD(+)] to synthesize sn-glycerol 3-phosphate. Second, the mitochondrial outer membrane enzyme glycerol-3-phosphate acyltransferase esterifies an acyl-group to the sn-1 position of sn-glycerol 3-phosphate to form 1-acyl-sn-glycerol 3-phosphate (lysophosphatidic acid or LPA). Third, the enzyme 1-acyl-sn-glycerol-3-phosphate acyltransferase converts LPA into phosphatidic acid (PA or 1,2-diacyl-sn-glycerol 3-phosphate) by esterifying an acyl-group to the sn-2 position of the glycerol backbone. PA is then transferred to the inner mitochondrial membrane to continue cardiolipin synthesis. Fourth, magnesium-dependent phosphatidate cytidylyltransferase catalyzes the conversion of PA into CDP-diacylglycerol. Fifth, CDP-diacylglycerol--glycerol-3-phosphate 3-phosphatidyltransferase synthesizes phosphatidylglycerophosphate (PGP). Sixth, phosphatidylglycerophosphatase and protein-tyrosine phosphatase dephosphorylates PGP to form phosphatidylglycerol (PG). Last, cardiolipin synthase catalyzes the synthesis of cardiolipin by transferring a phosphatidyl group from a second CDP-diacylglycerol to PG. It requires a divalent metal cation cofactor.

## References
PMID 16678169, PMID 21173190, PMID 22409430, PMID 18238778, PMID 16460752, PMID 24549054, PMID 7772607, PMID 14702039, PMID 17974005